# beta-Lactam resistance - Allobosea sp. RAC05
KEGG pathway bos01501
Organism: Allobosea sp. RAC05 (Prokaryotes > Bacteria > Alphaproteobacteria > Allobosea)
The steps and any description are KEGG's general ones. This genome's genes are matched to them by orthology.
Class: Human Diseases > Drug resistance: antimicrobial

## Interactions and regulation (reference wiring, genes placed by orthology)
* Key: -> activation, -| inhibition, => induced expression, =| repressed expression, --- binding, -+- dissociation, ..> indirect effect, -/- lost interaction, ... state change.
* BSY19_4297 [penP] -| beta-Lactam antibiotics
* beta-Lactam antibiotics -| BSY19_1668 [mrcA] group (BSY19_1668 [mrcA], BSY19_2799 [mrcA], BSY19_5113 [mrcA], BSY19_663 [mrcA]); BSY19_3545 [ftsI]; the complex of BSY19_914 [acrB]/BSY19_4507 [acrB] + BSY19_913 [acrA]/BSY19_4508 [acrA] + BSY19_2939 [tolC]
* beta-Lactam antibiotics -> BSY19_1806 [oppA] (indirect effect)
* BSY19_1806 [oppA] -> BSY19_3070 [nagZ] (indirect effect)

## Genes
* BSY19_3070: hypothetical protein [K01207; EC 3.2.1.52]
* BSY19_1806: bacterial extracellular solute-binding s, 5 Middle family protein [K15580]
* BSY19_4297: beta-lactamase family protein [K17836; EC 3.5.2.6]
* BSY19_913: efflux transporter, RND family, MFP subunit [K03585]
* BSY19_4508: efflux transporter, RND family, MFP subunit [K03585]
* BSY19_914: RND transporter, hydrophobe/amphiphile efflux-1 family protein [K18138]
* BSY19_4507: acrB/AcrD/AcrF family protein [K18138]
* BSY19_2939: type I secretion outer membrane, TolC family protein [K12340]
* BSY19_1668: penicillin-binding, 1A family protein [K05366; EC 2.4.99.28, 3.4.16.4]
* BSY19_2799: penicillin-binding, 1A family protein [K05366; EC 2.4.99.28, 3.4.16.4]
* BSY19_5113: penicillin-binding, 1A family protein [K05366; EC 2.4.99.28, 3.4.16.4]
* BSY19_663: penicillin-binding, 1A family protein [K05366; EC 2.4.99.28, 3.4.16.4]
* BSY19_3545: penicillin binding transpeptidase domain protein [K03587; EC 3.4.16.4]
